Quek2008 - Genome-scale metabolic network of Mus musculus (ankueken/concordant_complexes): Pentose and glucuronate interconversions
Organism: an organism or community that the file does not name
9 reactions.
The model file names no subsystems; reactions are grouped by the subsystem or pathway that their identifiers have in BiGG, VMH, KEGG or MetaCyc, so a group may be only a fragment of its pathway.

reaction | equation | compartment | EC | gene rule | PMID
R00289: UTP:alpha-D-glucose-1-phosphate uridylyltransferase | UTP + alpha-D-Glucose 1-phosphate → Pyrophosphate + UDP-glucose | cytosol | - | - | -
R00286: UDPglucose:NAD+ oxidoreductase | H2O + UDP-glucose ⇌ 2 NADH + 2 H+ + UDP-glucuronate | cytosol | - | - | -
R01383: UDPglucuronate beta-D-glucuronosyltransferase(acceptor-unspecific) | Acceptor + UDP-glucuronate ⇌ UDP + beta-D-Glucuronoside | cytosol | - | - | -
R01478: beta-D-Glucuronoside glucuronosohydrolase | H2O + beta-D-Glucuronoside → Alcohol + D-Glucuronate | cytosol | - | - | -
R01431: Xylitol:NADP+ oxidoreductase | Xylitol ⇌ NADPH + H+ + D-Xylose | cytosol | - | - | -
R01639: ATP:D-xylulose 5-phosphotransferase | ATP + D-Xylulose ⇌ ADP + D-Xylulose 5-phosphate | cytosol | - | - | -
R01758: L-Arabitol:NAD+ 1-oxidoreductase | L-Arabitol ⇌ NADH + H+ + L-Arabinose | cytosol | - | - | -
R01759: L-Arabitol:NADP+ 1-oxidoreductase | L-Arabitol ⇌ NADPH + H+ + L-Arabinose | cytosol | - | - | -
R01904: Xylitol:NADP+ 4-oxidoreductase (L-xylulose-forming) | Xylitol ⇌ NADPH + H+ + L-Xylulose | cytosol | - | - | -